A KEGG organism pathway
Organism: Mycoplasmopsis columbinasalis (Prokaryotes > Bacteria > Mycoplasmatota > Mycoplasmopsis)
The steps and any description are KEGG's general ones. This genome's genes are matched to them by orthology.

## Reaction sequence 1 (genes listed for only part of it)
1) UMP <=> UDP. ATP + UMP <=> ADP + UDP (R00158, EC 2.7.4.22). Catalysed by uridylate kinase: pyrH (NCTC10184_00397).
2) UDP <=> UTP. Reaction R00156. No gene is listed for this step.
3) UTP => CTP. ATP + UTP + Ammonia <=> ADP + Orthophosphate + CTP (R00571, EC 6.3.4.2). Catalysed by CTP synthase: pyrG (NCTC10184_00149). Alternatively: ATP + UTP + L-Glutamine + H2O <=> ADP + Orthophosphate + CTP + L-Glutamate (R00573, EC 6.3.4.2). Catalysed by CTP synthase: pyrG.
4) CTP <=> CDP. Reaction R00570. No gene is listed for this step.

## Reaction sequence 2 (genes listed for only part of it)
1) Tetrahydrofolate => 5,10-Methylenetetrahydrofolate. 5,10-Methylenetetrahydrofolate + Glycine + H2O <=> Tetrahydrofolate + L-Serine (R00945, EC 2.1.2.1). Catalysed by glycine hydroxymethyltransferase: glyA (NCTC10184_00439).
2) 5,10-Methylenetetrahydrofolate <=> 5,10-Methenyltetrahydrofolate. 5,10-Methylenetetrahydrofolate + NADP+ <=> 5,10-Methenyltetrahydrofolate + NADPH (R01220, EC 1.5.1.5). Catalysed by methylenetetrahydrofolate dehydrogenase (NADP+) / methenyltetrahydrofolate cyclohydrolase: folD (NCTC10184_00475).
3) 5,10-Methenyltetrahydrofolate <=> 10-Formyltetrahydrofolate. 5,10-Methenyltetrahydrofolate + H2O <=> 10-Formyltetrahydrofolate + H+ (R01655, EC 3.5.4.9). Catalysed by methylenetetrahydrofolate dehydrogenase (NADP+) / methenyltetrahydrofolate cyclohydrolase: folD.
4) 10-Formyltetrahydrofolate => Tetrahydrofolate. Reaction R00943. No gene is listed for this step.

## Further reactions
L-Glutamate => L-Glutamyl-tRNA(Glu). tRNA(Glu) + L-Glutamate + ATP <=> L-Glutamyl-tRNA(Glu) + Diphosphate + AMP (R05578, EC 6.1.1.24). Catalysed by nondiscriminating glutamyl-tRNA synthetase: gltX (NCTC10184_00228).
5-Amino-6-(5'-phospho-D-ribitylamino)uracil => 5-Amino-6-(1-D-ribitylamino)uracil. 5-Amino-6-(5'-phospho-D-ribitylamino)uracil + H2O <=> 5-Amino-6-(1-D-ribitylamino)uracil + Orthophosphate (R07280, EC 3.1.3.104). Catalysed by 5-amino-6-(5-phospho-D-ribitylamino)uracil phosphatase: cof (NCTC10184_00437).
Riboflavin => FMN. ATP + Riboflavin <=> ADP + FMN (R00549, EC 2.7.1.26). Catalysed by riboflavin kinase / FMN adenylyltransferase: ribF (NCTC10184_00510).
FMN => FAD. ATP + FMN <=> Diphosphate + FAD (R00161, EC 2.7.7.2). Catalysed by riboflavin kinase / FMN adenylyltransferase: ribF.
Adenylyl-[sulfur-carrier protein] => Thiocarboxy-[sulfur-carrier protein]. [Enzyme]-S-sulfanylcysteine + Adenylyl-[sulfur-carrier protein] + Reduced acceptor <=> AMP + Thiocarboxy-[sulfur-carrier protein] + [Enzyme]-cysteine + Acceptor (R07461, EC 2.8.1.4). Catalysed by tRNA uracil 4-sulfurtransferase: thiI (NCTC10184_00026).
Nicotinate D-ribonucleotide => Deamino-NAD+. ATP + Nicotinate D-ribonucleotide <=> Diphosphate + Deamino-NAD+ (R03005, EC 2.7.7.18). Catalysed by nicotinate-nucleotide adenylyltransferase: nadD (NCTC10184_00076).
Deamino-NAD+ => NAD+. ATP + Deamino-NAD+ + Ammonia <=> AMP + Diphosphate + NAD+ (R00189, EC 6.3.1.5). Catalysed by NAD+ synthase: nadE (NCTC10184_00642).
Pantetheine 4'-phosphate => Dephospho-CoA. ATP + Pantetheine 4'-phosphate <=> Diphosphate + Dephospho-CoA (R03035, EC 2.7.7.3). Catalysed by pantetheine-phosphate adenylyltransferase: ppat (NCTC10184_00481).
Dephospho-CoA => CoA. ATP + Dephospho-CoA <=> ADP + CoA (R00130, EC 2.7.1.24). Catalysed by dephospho-CoA kinase: coaE (NCTC10184_00576).
AMP => ADP. ATP + AMP <=> 2 ADP (R00127, EC 2.7.4.3). Catalysed by adenylate kinase: adk (NCTC10184_00535).
Enzyme N6-(dihydrolipoyl)lysine <=> Enzyme N6-(lipoyl)lysine. Enzyme N6-(dihydrolipoyl)lysine + NAD+ <=> Enzyme N6-(lipoyl)lysine + NADH + H+ (R07618, EC 1.8.1.4). Catalysed by dihydrolipoyl dehydrogenase: pdhD (NCTC10184_00039).
L-Methionine => S-Adenosyl-L-methionine. Orthophosphate + Diphosphate + S-Adenosyl-L-methionine <=> ATP + L-Methionine + H2O (R00177, EC 2.5.1.6). Catalysed by S-adenosylmethionine synthetase: metK (NCTC10184_00523).
Nicotinate => Nicotinate D-ribonucleotide. Nicotinate D-ribonucleotide + Diphosphate + ADP + Orthophosphate <=> Nicotinate + 5-Phospho-alpha-D-ribose 1-diphosphate + ATP + H2O + H+ (R01724, EC 6.3.4.21). Catalysed by nicotinate phosphoribosyltransferase: NCTC10184_00532.
Octanoic acid => [Lipoyl-carrier protein E2]-N6-octanoyl-L-lysine. ATP + Octanoic acid + Lipoyl-carrier protein E2 <=> [Lipoyl-carrier protein E2]-N6-octanoyl-L-lysine + AMP + Diphosphate (R12429, EC 6.3.1.20). Catalysed by lipoate---protein ligase: lplA (NCTC10184_00373).

The pathway described above: Biosynthesis of cofactors - Mycoplasmopsis columbinasalis
KEGG pathway mcob01240
Class: Pathway map
